Cardiolipin Biosynthesis CL(14:0/14:0/20:4(5Z,8Z,11Z,14Z)/22:1(13Z)) (SMP0096291, PW097314)

Organism: Drosophila melanogaster
Category: Metabolic

Summary:
Cardiolipin (CL) is an important component of the inner mitochondrial membrane where it constitutes about 20% of the total lipid composition. It is essential for the optimal function of numerous enzymes that are involved in mitochondrial energy metabolism (Wikipedia). Cardiolipin biosynthesis occurs mainly in the mitochondria, but there also exists an alternative synthesis route for CDP-diacylglycerol that takes place in the endoplasmic reticulum. This second route may supplement this pathway. All membrane-localized enzymes are coloured dark green in the image. First, dihydroxyacetone phosphate (or glycerone phosphate) from glycolysis is used by the cytosolic enzyme glycerol-3-phosphate dehydrogenase [NAD(+)] to synthesize sn-glycerol 3-phosphate. Second, the mitochondrial outer membrane enzyme glycerol-3-phosphate acyltransferase esterifies an acyl-group to the sn-1 position of sn-glycerol 3-phosphate to form 1-acyl-sn-glycerol 3-phosphate (lysophosphatidic acid or LPA). Third, the enzyme 1-acyl-sn-glycerol-3-phosphate acyltransferase converts LPA into phosphatidic acid (PA or 1,2-diacyl-sn-glycerol 3-phosphate) by esterifying an acyl-group to the sn-2 position of the glycerol backbone. PA is then transferred to the inner mitochondrial membrane to continue cardiolipin synthesis. Fourth, magnesium-dependent phosphatidate cytidylyltransferase catalyzes the conversion of PA into CDP-diacylglycerol. Fifth, CDP-diacylglycerol--glycerol-3-phosphate 3-phosphatidyltransferase synthesizes phosphatidylglycerophosphate (PGP). Sixth, phosphatidylglycerophosphatase and protein-tyrosine phosphatase dephosphorylates PGP to form phosphatidylglycerol (PG). Last, cardiolipin synthase catalyzes the synthesis of cardiolipin by transferring a phosphatidyl group from a second CDP-diacylglycerol to PG. It requires a divalent metal cation cofactor.

Reactions and transport:
1. NADH + Dihydroxyacetone phosphate + Hydrogen Ion => NAD + Glycerol 3-phosphate; catalyst: Glycerol-3-phosphate dehydrogenase [NAD(+)], cytoplasmic (Gpdh)
2. Tetradecanoyl-CoA + Glycerol 3-phosphate => Coenzyme A + LPA(14:0/0:0); catalyst: BcDNA.GH07066 (mino)
3. LPA(14:0/0:0) + Tetradecanoyl-CoA => Coenzyme A + PA(14:0/14:0); catalyst: 1-acyl-sn-glycerol-3-phosphate acyltransferase (Agpat1)
4. Transport: PA(14:0/14:0) [Mitochondrial Outer Membrane] => PA(14:0/14:0) [Mitochondrial Inner Membrane]
5. PA(14:0/14:0) + Cytidine triphosphate => CDP-DG(14:0/14:0) + Pyrophosphate; catalyst: Phosphatidate cytidylyltransferase (CdsA-RA); EC 2.7.7.41
6. CDP-DG(14:0/14:0) + Glycerol 3-phosphate => Cytidine monophosphate + PGP(14:0/14:0); catalyst: CDP-diacylglycerol--glycerol-3-phosphate 3-phosphatidyltransferase (PL D); EC 2.7.8.5
7. Water + PGP(14:0/14:0) => PG(14:0/14:0) + Phosphate; catalyst: Phosphatidylglycerophosphatase and protein-tyrosine phosphatase 1 (PTPMT1)
8. CDP-DG(20:4(5Z,8Z,11Z,14Z)/22:1(13Z)) + PG(14:0/14:0) => Cytidine monophosphate + CL(14:0/14:0/20:4(5Z,8Z,11Z,14Z)/22:1(13Z)); catalyst: Probable cardiolipin synthase (CMP-forming) (CLS)

Linked pathways:
Glycolysis via Dihydroxyacetone phosphate

Proteins:
Phosphatidate cytidylyltransferase (CdsA-RA, B6IDT4); BcDNA.GH07066 (mino, Q9Y137); 1-acyl-sn-glycerol-3-phosphate acyltransferase (Agpat1, Q9VYJ4); Glycerol-3-phosphate dehydrogenase [NAD(+)], cytoplasmic (Gpdh, Q9VML0); CDP-diacylglycerol--glycerol-3-phosphate 3-phosphatidyltransferase (PL D, Q9VE36); Phosphatidylglycerophosphatase and protein-tyrosine phosphatase 1 (PTPMT1, Q9VCI6); Probable cardiolipin synthase (CMP-forming) (CLS, Q9VBN4)

Metabolites:
CDP-DG(14:0/14:0); CDP-DG(20:4(5Z,8Z,11Z,14Z)/22:1(13Z)); CL(14:0/14:0/20:4(5Z,8Z,11Z,14Z)/22:1(13Z)); Coenzyme A; Cytidine monophosphate; Cytidine triphosphate; Dihydroxyacetone phosphate; Glycerol 3-phosphate; Hydrogen Ion; LPA(14:0/0:0); NAD; NADH; PA(14:0/14:0); PG(14:0/14:0); PGP(14:0/14:0); Phosphate; Pyrophosphate; Tetradecanoyl-CoA; Water